Thiamine metabolism in an organism or community that the file does not name
Subsystem of SRR9274929.asm1 (Gibbons-Lab/2021_microbiome_course_data), a genome-scale metabolic model of an organism or community that the file does not name. It holds 4 reactions and 2 genes.
The model file names no subsystems; reactions are grouped by the subsystem or pathway that their identifiers have in BiGG, VMH, KEGG or MetaCyc, so a group may be only a fragment of its pathway.

1. 4 amino 5 hydroxymethyl 2 methylpyrimidine synthetase
   5-amino-1-(5-phospho-D-ribosyl)imidazole + 2 H+ → 4-Amino-5-hydroxymethyl-2-methylpyrimidine + Glycolaldehyde + Phosphate  (cytosol)
   Genes: k141_2522_16

2. Thiamin phosphatase, EC 3.1.3.2
   H2O + Thiamin monophosphate → Phosphate + Thiamin  (cytosol)

3. Thiaminase, EC 3.5.99.2
   H2O + Thiamin → 4-Amino-5-hydroxymethyl-2-methylpyrimidine + 4-Methyl-5-(2-hydroxyethyl)-thiazole + H+  (cytosol)

4. Thiazole synthesis from xylulose
   L-Cysteine + 1-deoxy-D-xylulose + Oxidized ferredoxin + L-Tyrosine → 4-Hydroxy-benzyl alcohol + 4-Methyl-5-(2-hydroxyethyl)-thiazole + CO2 + Reduced ferredoxin + H2O + 2 H+ + Ammonium + Pyruvate  (cytosol)
   Genes: k141_1371_31

Genes: k141_2522_16, k141_1371_31